RNA degradation - Azospirillum sp. TSA2s
KEGG pathway azp03018
Organism: Azospirillum sp. TSA2s (Prokaryotes > Bacteria > Alphaproteobacteria > Azospirillum)
Derived from the reference map by orthology, which does not show that the pathway is active here.
Only part of this genome's gene assignments is listed here.
Class: Genetic Information Processing > Folding, sorting and degradation

The correct processing, quality control and turnover of cellular RNA molecules are critical to many aspects in the expression of genetic information. In eukaryotes, two major pathways of mRNA decay exist and both pathways are initiated by poly(A) shortening of the mRNA. In the 5' to 3' pathway, this is followed by decapping which then permits the 5' to 3' exonucleolytic degradation of transcripts. In the 3' to 5' pathway, the exosome, a large multisubunit complex, plays a key role. The exosome exists in archaeal cells, too. In bacteria, endoribonuclease E, a key enzyme involved in RNA decay and processing, organizes a protein complex called degradosome. RNase E or R interacts with the phosphate-dependent exoribonuclease polynucleotide phosphorylase, DEAD-box helicases, and additional factors in the RNA-degrading complex.

Genes:
* pnp (E6C67_27535): polyribonucleotide nucleotidyltransferase [K00962; EC 2.7.7.8]
* rho (E6C67_27670): transcription termination factor Rho [K03628]
* recQ (E6C67_25985): ATP-dependent DNA helicase RecQ [K03654; EC 5.6.2.4]
* hfq (E6C67_34465): host factor-I protein [K03666]
* dnaK (E6C67_27890): molecular chaperone DnaK [K04043]
* rnr (E6C67_24295): ribonuclease R [K12573; EC 3.1.13.1]
